KBase model GCF_000006765.1: Arginine and proline metabolism
Organism: Pseudomonas aeruginosa PAO1
33 reactions and 41 genes.
The model file names no subsystems; reactions are grouped by the subsystem or pathway that their identifiers have in BiGG, VMH, KEGG or MetaCyc, so a group may be only a fragment of its pathway.

reaction | equation | compartment | EC | gene rule | PMID
trans-4-Hydroxy-L-proline 2-epimerase | trans-4-Hydroxy-L-proline <-> cis-4-Hydroxy-D-proline | cytosol | 5.1.1.8 | PA1268 | -
cis-4-Hydroxy-D-proline:oxygen oxidoreductase (deaminating) | O2 + cis-4-Hydroxy-D-proline -> H2O2 + H+ + 1-Pyrroline-4-hydroxy-2-carboxylate | cytosol | 1.4.3.3 | PA1267 | -
1-Pyrroline-4-hydroxy-2-carboxylate aminohydrolase (decyclizing) | NH3 + 2,5-Dioxopentanoate -> H2O + H+ + 1-Pyrroline-4-hydroxy-2-carboxylate | cytosol | 3.5.4.22 | PA1254 | -
L-Arginine iminohydrolase | H2O + L-Arginine -> NH3 + Citrulline | cytosol | 3.5.3.6 | arcA [PA5171] | -
D-Proline:oxygen oxidoreductase (deaminating) | O2 + D-Proline -> H2O2 + H+ + 1-Pyrroline-2-carboxylate | cytosol | 1.4.3.3 | PA1267 | -
N2-Acetyl-L-ornithine:2-oxoglutarate aminotransferase | 2-Oxoglutarate + N-Acetylornithine <-> L-Glutamate + 2-Acetamido-5-oxopentanoate | cytosol | 2.6.1.11 | PA0530 | -
N2-succinyl-L-ornithine:2-oxoglutarate 5-aminotransferase | 2-Oxoglutarate + N2-Succinyl-L-ornithine <-> L-Glutamate + N-Succinyl-L-glutamate 5-semialdehyde | cytosol | 2.6.1.13, 2.6.1.81 | aruC [PA0895] | -
ATP:L-glutamate 5-phosphotransferase | ATP + L-Glutamate <-> ADP + L-Glutamyl 5-phosphate | cytosol | 2.7.2.11 | proB [PA4565] | -
L-glutamate-5-semialdehyde:NADP+ 5-oxidoreductase (phosphorylating) | NADPH + H+ + L-Glutamyl 5-phosphate -> NADP + Phosphate + L-Glutamate5-semialdehyde | cytosol | 1.2.1.41 | proA [PA4007] | -
L-glutamate 5-semialdehyde dehydratase (spontaneous) | L-Glutamate5-semialdehyde -> H2O + H+ + 1-Pyrroline-5-carboxylate | cytosol | - | - | -
Proline dehydrogenase | FAD + L-Proline <-> FADH2 + 1-Pyrroline-5-carboxylate | cytosol | 1.5.99.8 | putA [PA0782] | -
L-Proline:NADP+ 5-oxidoreductase | NADP + L-Proline <-> NADPH + 2 H+ + 1-Pyrroline-5-carboxylate | cytosol | 1.5.1.2 | proC [PA0393] | -
L-Proline:NAD+ 5-oxidoreductase | NAD + L-Proline <-> NADH + 2 H+ + 1-Pyrroline-5-carboxylate | cytosol | 1.5.1.2 | proC [PA0393] | -
L-Glutamate 5-semialdehyde:NAD+ oxidoreductase | H2O + NAD + L-Glutamate5-semialdehyde -> NADH + L-Glutamate + 2 H+ | cytosol | 1.2.1.88, 1.5.1.12 | putA [PA0782] | -
Acetyl-CoA:L-glutamate N-acetyltransferase | Acetyl-CoA + L-Glutamate -> CoA + H+ + N-Acetyl-L-glutamate | cytosol | 2.3.1.1 | argA [PA5204] and argJ [PA4402] | -
N2-Acetyl-L-ornithine:L-glutamate N-acetyltransferase | L-Glutamate + N-Acetylornithine <-> Ornithine + N-Acetyl-L-glutamate | cytosol | 2.3.1.35 | argJ [PA4402] | -
L-ornithine ammonia-lyase (cyclizing; L-proline-forming) | Ornithine -> NH3 + L-Proline | cytosol | 4.3.1.12 | dauB [PA3862] and PA4908 | -
N2-Acetyl-L-ornithine amidohydrolase | H2O + N-Acetylornithine <-> Acetate + Ornithine | cytosol | 3.5.1.14, 3.5.1.16 | PA5390 and argE [PA5206] | -
Carbamoyl-phosphate:L-ornithine carbamoyltransferase | Ornithine + Carbamoylphosphate -> Phosphate + H+ + Citrulline | cytosol | 2.1.3.3 | argF [PA3537] and arcB [PA5172] | -
L-ornithine carboxy-lyase (putrescine-forming) | Ornithine + H+ -> CO2 + Putrescine | cytosol | 4.1.1.17 | - | -
ATP:N-acetyl-L-glutamate 5-phosphotransferase | ATP + N-Acetyl-L-glutamate <-> ADP + n-acetylglutamyl-phosphate | cytosol | 2.7.2.8 | argB [PA5323] | -
N-acetyl-L-glutamate-5-semialdehyde:NADP+ 5-oxidoreductase (phosphrylating) | NADPH + H+ + n-acetylglutamyl-phosphate -> NADP + Phosphate + 2-Acetamido-5-oxopentanoate | cytosol | 1.2.1.38 | argC [PA0662] | -
N-succinyl-L-glutamate amidohydrolase | H2O + N-Succinyl-L-glutamate <-> L-Glutamate + Succinate | cytosol | 3.5.1.96 | aruE [PA0901] | -
N-succinyl-L-glutamate 5-semialdehyde:NAD+ oxidoreductase | H2O + NAD + N-Succinyl-L-glutamate 5-semialdehyde -> NADH + 2 H+ + N-Succinyl-L-glutamate | cytosol | 1.2.1.-, 1.2.1.71 | aruD [PA0898] | -
4-Guanidinobutanamide amidohydrolase | H2O + 4-Guanidinobutanamide -> NH3 + 4-Guanidinobutanoate | cytosol | 3.5.1.4 | PA3598 and PA3797 and amiE [PA3366] | -
L-arginine carboxy-lyase (agmatine-forming) | L-Arginine + H+ -> CO2 + Agmatine | cytosol | 4.1.1.19 | speA [PA4839] | -
Agmatine iminohydrolase | H2O + Agmatine -> NH3 + N-Carbamoylputrescine | cytosol | 3.5.3.12 | aguA [PA0292] | -
succinyl-CoA:L-arginine N2-succinyltransferase | L-Arginine + Succinyl-CoA -> CoA + H+ + N2-Succinyl-L-arginine | cytosol | 2.3.1.109 | aruG [PA0897] | -
N2-succinyl-L-arginine iminohydrolase (decarboxylating) | 2 H2O + 2 H+ + N2-Succinyl-L-arginine -> CO2 + 2 NH3 + N2-Succinyl-L-ornithine | cytosol | 2.6.1.69, 3.5.3.23 | aruB [PA0899] | -
trans-4-Hydroxy-L-proline:(acceptor) oxidoreductase | FAD + trans-4-Hydroxy-L-proline <-> FADH2 + 3-Hydroxy-L-1-pyrroline-5-carboxylate | cytosol | 1.5.-.- | putA [PA0782] | -
4-Aminobutyraldehyde:NAD+ oxidoreductase | H2O + NADP + 4-Aminobutanal -> NADPH + 2 H+ + GABA | cytosol | 1.2.1.3 | PA0219 and PA0366 and PA4022 and PA4189 and PA5312 and exaC [PA1984] | -
4-aminobutanal:NAD+ 1-oxidoreductase | H2O + NAD + 4-Aminobutanal -> NADH + 2 H+ + GABA | cytosol | 1.2.1.-, 1.2.1.19, 1.2.1.3 | PA0219 and PA4022 and PA0366 and PA4189 and PA5312 and exaC [PA1984] | -
Urea-1-carboxylate amidohydrolase | H2O + 3 H+ + Allophanate -> 2 CO2 + 2 NH3 | cytosol | 3.5.1.54 | PA4510 and PA0495 and PA2111 and PA4509 and PA2110 and PA0496 | -